One subsystem of bc1011 (lanl/metconsin), a genome-scale metabolic model of an organism or community that the file does not name: 6 reactions and 1 gene.
The model file names no subsystems; reactions are grouped by the subsystem or pathway that their identifiers have in BiGG, VMH, KEGG or MetaCyc, so a group may be only a fragment of its pathway.

- CO2 [extracellular space] <-> CO2 [cytosol]. CO2 transporter via diffusion, no gene assigned.
- L-Serine [extracellular space] + H+ [extracellular space] <-> L-Serine [cytosol] + H+ [cytosol]. SERt2 (EC 2.A.42.-.-), encoded by KMGCBKHC_03435.
- L-Asparagine [extracellular space] + H+ [extracellular space] <-> L-Asparagine [cytosol] + H+ [cytosol]. L-asparagine transport in via proton symport, no gene assigned.
- H+ [extracellular space] + L-Threonine [extracellular space] <-> L-Threonine [cytosol] + H+ [cytosol]. THRt2, no gene assigned.
- L-Glutamate [extracellular space] + H+ [extracellular space] <-> H+ [cytosol] + L-Glutamate [cytosol]. GLUt2, no gene assigned.
- CoA [extracellular space] -> CoA [cytosol]. CoA transporter, no gene assigned.

Subsystem: Transport, Mitochondrial